One subsystem of output_orthofinder_from_LF82 (PaulineGHG/aucomana), a genome-scale metabolic model of an organism or community that the file does not name: 8 reactions and 10 genes.

- (S)-malate <-> H2O + fumarate in the cytosol. Fumarate hydratase class II, encoded by (EC042_4487) or (EC042_1779) or (EC042_1780).
- an electron-transfer quinone + succinate <-> an electron-transfer quinol + fumarate in the cytosol. Succinate dehydrogenase hydrophobic membrane anchor, encoded by EC042_0740.
- (S)-malate + NAD+ <-> oxaloacetate + NADH + H+ in the cytosol. Malate dehydrogenase, encoded by EC042_3521.
- acetyl-CoA + H2O + oxaloacetate -> citrate + CoA + H+ in the cytosol. Citrate synthase, encoded by EC042_0737.
- citrate <-> cis-aconitate + H2O in the cytosol. aconitate hydratase 2, encoded by (EC042_1401) or (EC042_0117).
- cis-aconitate + H2O <-> D-threo-isocitrate in the cytosol. cis-aconitate hydratase, encoded by (EC042_1401) or (EC042_0117).
- D-threo-isocitrate + NADP+ <-> 2-oxoglutarate + CO2 + NADPH in the cytosol. Isocitrate dehydrogenase [NadP], encoded by EC042_1207.
- succinate + CoA + ATP <-> succinyl-CoA + ADP + phosphate in the cytosol. Succinyl-CoA ligase [adP-forming] subunit alpha, encoded by EC042_0746.

Genes: EC042_1401, EC042_0117, EC042_0737, EC042_4487, EC042_1779, EC042_1780, EC042_1207, EC042_3521, EC042_0740, EC042_0746

Subsystem: methylaspartate cycle